One subsystem of mergedModel (LewisLabUCSD/celegans_reconciliation), a genome-scale metabolic model of Caenorhabditis elegans: 11 reactions and 6 genes.

- Ubiquinone -> in the mitochondrion. ubiquinone demand, encoded by NA. GENE_LIST:
Equation: q[m] =
- 4-Hydroxybenzoate + all-trans-Nonaprenyl diphosphate -> Diphosphate + 3-Nonaprenyl-4-hydroxybenzoate in the mitochondrion. nonaprenyl-4-hydroxybenzoate transferase, encoded by coq-2. GENE_LIST: coq-2
Equation: [m] : 4hbz + nonadp = 3nphb + ppi
- H+ + Nicotinamide adenine dinucleotide - reduced + O2 + 3-Nonaprenyl-4-hydroxybenzoate -> H2O + Nicotinamide adenine dinucleotide + 3-nonaprenyl-4,5-dihydroxybenzoate in the mitochondrion. Hydroxylation of 3-Decaprenyl-4-hydroxybenzoate (NAD), encoded by unknown gene. GENE_LIST:
Equation: [m] : 3nphb + h + nadh + o2 = 3npdhb + h2o + nad
- S-Adenosyl-L-methionine + 3-nonaprenyl-4,5-dihydroxybenzoate -> H+ + S-Adenosyl-L-homocysteine + 3-nonaprenyl-4-hydroxy-5-methoxybenzoate in the mitochondrion. dihydroxydecaprenylbenzoate methyltransferase, encoded by coq-3. GENE_LIST: coq-3
Equation: [m] : 3npdhb + amet = 3npdhb_me + ahcys + h
- H+ + 3-nonaprenyl-4-hydroxy-5-methoxybenzoate -> CO2 + 2-nonaprenyl-6-methoxyphenol in the mitochondrion. 3-Decaprenyl-4-hydroxy-5-methoxybenzoate  decarboxylation, encoded by unknown gene. GENE_LIST:
Equation: [m] : 3npdhb_me + h = 2np6mep + co2
- O2 + 2-nonaprenyl-6-methoxyphenol -> H2O + 2-nonaprenyl-6-methoxy-1,4-benzoquinone in the mitochondrion. Ubiquinone biosynthesis monooxgenase COQ6, encoded by coq-6. GENE_LIST: coq-6
Equation: [m] : 2np6mep + o2 = 2np6mobq + h2o
- S-Adenosyl-L-methionine + 2-nonaprenyl-6-methoxy-1,4-benzoquinone -> H+ + S-Adenosyl-L-homocysteine + 2-nonaprenyl-3-methyl-6-methoxy-1,4-benzoquinone in the mitochondrion. Ubiquinone biosynthesis methyltransferase COQ5, encoded by coq-5. GENE_LIST: coq-5
Equation: [m] : 2np6mobq + amet = 2np6mobq_me + ahcys + h
- H+ + Nicotinamide adenine dinucleotide phosphate - reduced + O2 + 2-nonaprenyl-3-methyl-6-methoxy-1,4-benzoquinone -> H2O + Nicotinamide adenine dinucleotide phosphate + 2-Decaprenyl-3-methyl-5-hydroxy-6-methoxy-1,4-benzoquinone in the mitochondrion. Ubiquinone biosynthesis COQ7, encoded by clk-1. GENE_LIST: clk-1
Equation: [m] : 2np6mobq_me + h + nadph + o2 = 2npmhobq + h2o + nadp
- S-Adenosyl-L-methionine + 2-Decaprenyl-3-methyl-5-hydroxy-6-methoxy-1,4-benzoquinone -> H+ + S-Adenosyl-L-homocysteine + Ubiquinone-9 in the mitochondrion. methyltransferase COQ3, encoded by coq-3. GENE_LIST: coq-3
Equation: [m] : 2npmhobq + amet = ahcys + h + q9
- H+ + Nicotinamide adenine dinucleotide phosphate - reduced + O2 + 3-Nonaprenyl-4-hydroxybenzoate -> H2O + Nicotinamide adenine dinucleotide phosphate + 3-nonaprenyl-4,5-dihydroxybenzoate in the mitochondrion. Hydroxylation of 3-Decaprenyl-4-hydroxybenzoate (NADP), encoded by unknown gene. GENE_LIST:
Equation: [m] : 3nphb + h + nadph + o2 = 3npdhb + h2o + nadp
- H2O + Ubiquinone-9 + 3 Nicotinamide adenine dinucleotide + Ammonium -> CO2 + 4 H+ + 3 Nicotinamide adenine dinucleotide - reduced + Rhodoquinone-9 in the mitochondrion. rhodoquinone-9 biosynthesis, encoded by unknown gene. GENE_LIST:
Equation: [m] : q9 + nh4 + h2o + (3) nad = rq9 + co2 + (3) nadh + (4) h

Subsystem: Ubiquinone and other terpenoid-quinone biosynthesis